Lactobacillus iners LactinV 01V1-a (Tjmoutinho/Lactobacillus): D-Glutamine and D-glutamate metabolism
Organism: Lactobacillus iners
3 reactions and 4 genes.
The model file names no subsystems; reactions are grouped by the subsystem or pathway that their identifiers have in BiGG, VMH, KEGG or MetaCyc, so a group may be only a fragment of its pathway.

1. glutamate racemase (rxn00193_c), EC 5.1.1.3
   L-Glutamate ⇌ D-Glutamate  (cytosol)
   Genes: 879297_._3_._peg_._57 or 879297_._3_._peg_._58 or 879297_._3_._peg_._59

2. UDP-N-acetylmuramoyl-L-alanine:D-glutamate ligase(ADP-forming) (rxn02008_c), EC 6.3.2.9
   ATP + D-Glutamate + UDP-N-acetylmuramoyl-L-alanine → ADP + Phosphate + H+ + UDP-N-acetylmuramoyl-L-alanyl-D-glutamate  (cytosol)
   Genes: 879297_._3_._peg_._372

3. UDP-N-acetylmuramate:L-alanine ligase (ADP-forming) (rxn02286_c), EC 6.3.2.8
   ATP + L-Alanine + UDP-MurNAc → ADP + Phosphate + H+ + UDP-N-acetylmuramoyl-L-alanine  (cytosol)